One carbon pool by folate in Acetivibrio thermocellus DSM 2360
Subsystem of Ruminiclostridium_9 (cgj-tang/MAMBO_MCMC_run), a genome-scale metabolic model of Acetivibrio thermocellus DSM 2360. It holds 11 reactions and 9 genes.
The model file names no subsystems; reactions are grouped by the subsystem or pathway that their identifiers have in BiGG, VMH, KEGG or MetaCyc, so a group may be only a fragment of its pathway.

- NADP + 5-Methyltetrahydrofolate <-> NADPH + H+ + 5-10-Methylenetetrahydrofolate in the cytosol_0. 5-methyltetrahydrofolate:NADP+ oxidoreductase (EC 1.5.1.20), encoded by (fig|572545.3.peg.1708) or (fig|572545.3.peg.1939).
- NADP + 5-10-Methylenetetrahydrofolate <-> NADPH + 5-10-Methenyltetrahydrofolate in the cytosol_0. 5,10-methylenetetrahydrofolate:NADP+ oxidoreductase (EC 1.5.1.5), encoded by (fig|572545.3.peg.398) and (fig|572545.3.peg.398).
- H2O + 5-10-Methenyltetrahydrofolate <-> H+ + 10-Formyltetrahydrofolate in the cytosol_0. 5,10-Methenyltetrahydrofolate 5-hydrolase(decyclizing) (EC 3.5.4.9), encoded by (fig|572545.3.peg.843) or ((fig|572545.3.peg.398) and (fig|572545.3.peg.398)).
- ATP + Formate + Tetrahydrofolate <-> ADP + Phosphate + 10-Formyltetrahydrofolate in the cytosol_0. Formate:tetrahydrofolate ligase (ADP-forming) (EC 6.3.4.3), encoded by fig|572545.3.peg.843.
- 2 H+ + Tetrahydrofolate + N-Formyl-GAR <-> H2O + 5-10-Methenyltetrahydrofolate + GAR in the cytosol_0. rxn03005 (EC 2.1.2.2), encoded by fig|572545.3.peg.1493.
- H2O + 5-10-Methenyltetrahydrofolate <-> H+ + 5-Formyltetrahydrofolate in the cytosol_0. S Aminomethyldihydrolipoylprotein 6S tetrahydrofolate aminomethyltransferase ammonia forming (EC 2.1.2.10), encoded by fig|572545.3.peg.1493.
- L-Glutamate + 5-Formyltetrahydrofolate <-> H+ + Tetrahydrofolate + N-Formyl-L-glutamate in the cytosol_0. 5-Formyltetrahydrofolate:L-glutamate N-formiminotransferase (EC 2.1.2.5), encoded by fig|572545.3.peg.1591.
- NADP + Tetrahydrofolate <-> NADPH + H+ + Dihydrofolate in the cytosol_0. 5,6,7,8-Tetrahydrofolate:NADP+ oxidoreductase (EC 1.5.1.3), encoded by (fig|572545.3.peg.2544) or (fig|572545.3.peg.248).
- NADP + Dihydrofolate <-> NADPH + H+ + Folate in the cytosol_0. Dihydrofolate:NADP+ oxidoreductase (EC 1.5.1.3), encoded by (fig|572545.3.peg.2544) or (fig|572545.3.peg.248).
- ATP + 5-Formyltetrahydrofolate -> ADP + Phosphate + 5-10-Methenyltetrahydrofolate in the cytosol_0. 5-Formyltetrahydrofolate cyclo-ligase (ADP-forming) (EC 6.3.3.2), encoded by fig|572545.3.peg.1545.
- NAD + 5-Methyltetrahydrofolate <-> NADH + H+ + 5-10-Methylenetetrahydrofolate in the cytosol_0. 5-methyltetrahydrofolate:NAD+ oxidoreductase (EC 1.5.1.20), encoded by (fig|572545.3.peg.1939) or (fig|572545.3.peg.1708).